A KEGG organism pathway
Organism: Haemophilus influenzae KR494 (serotype f) (Prokaryotes > Bacteria > other Gammaproteobacteria > Haemophilus)
Projected from a reference pathway through KEGG orthologs, so not all of it need apply to this organism.

## Genes
wecA (HifGL_001393): undecaprenyl-phosphate alpha-N-acetylglucosaminyl 1-phosphate transferase [K02851; EC 2.7.8.33, 2.7.8.35]

The pathway described above: O-Antigen repeat unit biosynthesis - Haemophilus influenzae KR494 (serotype f)
KEGG pathway hik00542
Class: Metabolism > Glycan biosynthesis and metabolism
